Fatty acid oxidation in Ureaplasma urealyticum serovar 11 str ATCC 33695
Subsystem of AGORA2 Ureaplasma urealyticum serovar 11 str ATCC 33695, a genome-scale metabolic model of Ureaplasma urealyticum serovar 11 str ATCC 33695, version 2.01. It holds 4 reactions and 1 gene.

reaction | equation | compartment | EC | gene rule | PMID
ACCOAC: Acetyl Coenzyme A Carboxylase | Acetyl-CoA + ATP + Bicarbonate → ADP + H+ + Malonyl-CoA + phosphate | cytosol | 6.4.1.2 | - | -
MCOATA: Malonyl Coenzyme A-Acp Transacylase | acyl carrier protein + Malonyl-CoA ⇌ CoA + Malonyl-[acyl-carrier protein] | cytosol | 2.3.1.85 | - | -
FA180ACPHrev: fatty-acyl-ACP hydrolase, reversed | acyl carrier protein + H+ + octadecanoate (n-C18:0) → H2O + Octadecanoyl-ACP (n-C18:0ACP) | cytosol | 3.1.4.14 | - | -
PCOAAT: Palmitoyl-CoA:retinol O-acyltransferase | O2 + Palmitoyl-CoA (n-C16:0CoA) + All-trans-Retinol → Retinyl Palmitate + CoA + H2O | cytosol | - | UUR11_RS01835 | -